Ether lipid metabolism in Glaciecola nitratireducens (strain JCM 12485 / KCTC 12276 / FR1064)
Subsystem of Path2Models BMID000000141730, a genome-scale metabolic model of Glaciecola nitratireducens (strain JCM 12485 / KCTC 12276 / FR1064). It holds 4 reactions and 1 gene.
The model assigns no subsystems; reactions are grouped by the KEGG pathway of their KEGG reaction, so a group may be only a fragment of its pathway. Arrows are two-way because the pipeline did not curate directions.

reaction | equation | compartment | EC | gene rule | PMID
Plasmanylcholine 2-acylhydrolase | 1-alkyl-sn-glycero-3-phosphocholine + fatty acid anion ⇌ 2-acyl-1-alkyl-sn-glycero-3-phosphocholine + H2O | intracellular | 3.1.1.4 | GNIT_1039 | -
Acyl-CoA:1-alkyl-sn-glycero-3-phosphocholine O-acyltransferase | 1-alkyl-sn-glycero-3-phosphocholine + acyl-CoA ⇌ CoA + 2-acyl-1-alkyl-sn-glycero-3-phosphocholine | intracellular | 2.3.1.23, 2.3.1.63 | GNIT_1039 | -
Plasmenylethanolamine 2-acylhydrolase | 1-(alk-1-enyl)-sn-glycero-3-phosphoethanolamine + fatty acid anion ⇌ 1-(alk-1-enyl)-2-acyl-sn-glycero-3-phosphoethanolamine + H2O | intracellular | 3.1.1.4 | GNIT_1039 | -
Acyl-CoA:1-alkenylglycerophosphoethanolamine O-acyltransferase | CoA + 1-(alk-1-enyl)-2-acyl-sn-glycero-3-phosphoethanolamine ⇌ acyl-CoA + 1-(alk-1-enyl)-sn-glycero-3-phosphoethanolamine | intracellular | 2.3.1.121 | GNIT_1039 | -